Cardiolipin Biosynthesis CL(10:0/a-15:0/i-16:0/a-21:0) (SMP0179809, PW181501)

Organism: Homo sapiens
Category: Metabolic

Reactions among these elements
1. Dihydroxyacetone phosphate + NADH => Glycerol 3-phosphate + NAD; catalysed by Glycerol-3-phosphate dehydrogenase [NAD(+)], cytoplasmic (GPD1)
2. Decanoyl-CoA + Glycerol 3-phosphate => Coenzyme A + LysoPA(10:0/0:0); catalysed by Glycerol-3-phosphate acyltransferase (GPAM), glycerol-3-phosphate acyltransferase
3. LysoPA(10:0/0:0) + Anteisopentadecanoyl-CoA => Coenzyme A + PA(10:0/a-15:0); catalysed by 1-Acyl-sn-glycerol-3-phosphate acyltransferase epsilon

Proteins
Glycerol-3-phosphate dehydrogenase [NAD(+)], cytoplasmic (GPD1, P21695); 1-Acyl-sn-glycerol-3-phosphate acyltransferase epsilon (AGPAT5, Q9NUQ2); Phosphatidate cytidylyltransferase 2 (CDS2, O95674); CDP-diacylglycerol--glycerol-3-phosphate 3-phosphatidyltransferase, mitochondrial (PGS1, Q32NB8); Phosphatidylglycerophosphatase and protein-tyrosine phosphatase 1 (PTPMT1, Q8WUK0); Cardiolipin synthase (CRLS1, Q9UJA2); Glycerol-3-phosphate acyltransferase

Genes in the diagram
GPAM

Metabolites
Anteisopentadecanoyl-CoA; CDP-DG(i-16:0/a-21:0); Coenzyme A; Cytidine monophosphate; Cytidine triphosphate; Decanoyl-CoA; Dihydroxyacetone phosphate; Glycerol 3-phosphate; Hydrogen Ion; LysoPA(10:0/0:0); NAD; NADH; PA(10:0/a-15:0); PG(16:0/16:0); Phosphate; Pyrophosphate; Water

Summary
Cardiolipin (CL) is an important component of the inner mitochondrial membrane where it constitutes about 20% of the total lipid composition. It is essential for the optimal function of numerous enzymes that are involved in mitochondrial energy metabolism (Wikipedia). Cardiolipin biosynthesis occurs mainly in the mitochondria, but there also exists an alternative synthesis route for CDP-diacylglycerol that takes place in the endoplasmic reticulum. This second route may supplement this pathway. All membrane-localized enzymes are coloured dark green in the image. First, dihydroxyacetone phosphate (or glycerone phosphate) from glycolysis is used by the cytosolic enzyme glycerol-3-phosphate dehydrogenase [NAD(+)] to synthesize sn-glycerol 3-phosphate. Second, the mitochondrial outer membrane enzyme glycerol-3-phosphate acyltransferase esterifies an acyl-group to the sn-1 position of sn-glycerol 3-phosphate to form 1-acyl-sn-glycerol 3-phosphate (lysophosphatidic acid or LPA). Third, the enzyme 1-acyl-sn-glycerol-3-phosphate acyltransferase converts LPA into phosphatidic acid (PA or 1,2-diacyl-sn-glycerol 3-phosphate) by esterifying an acyl-group to the sn-2 position of the glycerol backbone. PA is then transferred to the inner mitochondrial membrane to continue cardiolipin synthesis. Fourth, magnesium-dependent phosphatidate cytidylyltransferase catalyzes the conversion of PA into CDP-diacylglycerol. Fifth, CDP-diacylglycerol--glycerol-3-phosphate 3-phosphatidyltransferase synthesizes phosphatidylglycerophosphate (PGP). Sixth, phosphatidylglycerophosphatase and protein-tyrosine phosphatase dephosphorylates PGP to form phosphatidylglycerol (PG). Last, cardiolipin synthase catalyzes the synthesis of cardiolipin by transferring a phosphatidyl group from a second CDP-diacylglycerol to PG. It requires a divalent metal cation cofactor.

References
PMID 16678169, PMID 21173190, PMID 22409430, PMID 16460752, PMID 24549054, PMID 7772607, PMID 14702039, PMID 17974005